One subsystem of 871665.38 (emmamglass/ProbioticsAndWomensHealth), a genome-scale metabolic model of Blautia faecis: 6 reactions and 1 gene.
The model file names no subsystems; reactions are grouped by the subsystem or pathway that their identifiers have in BiGG, VMH, KEGG or MetaCyc, so a group may be only a fragment of its pathway.
Gene identifiers with a prefix, such as blau:DQQ01_08100, appear to be sequence matches in KEGG and can belong to other species.

1. 2-(2'-methylthio)ethylmalate hydroxymutase, EC 5.4.4.-
   2-(2'-Methylthio)ethylmalate <=> 3-(2'-Methylthio)ethylmalate  (cytosol)
   Genes: blau:DQQ01_08100

2. 2-(3'-methylthio)heptylmalate hydroxymutase, EC 5.4.4.-
   2-(7'-Methylthio)heptylmalate <=> 3-(7'-Methylthio)heptylmalate  (cytosol)
   Genes: blau:DQQ01_08100

3. 2-(3'-methylthio)butylmalate hydroxymutase, EC 5.4.4.-
   2-(4'-Methylthio)butylmalate <=> 3-(4'-Methylthio)butylmalate  (cytosol)
   Genes: blau:DQQ01_08100

4. 2-(3'-methylthio)pentylmalate hydroxymutase, EC 5.4.4.-
   2-(5'-Methylthio)pentylmalate <=> 3-(5'-Methylthio)pentylmalate  (cytosol)
   Genes: blau:DQQ01_08100

5. 2-(3'-methylthio)hexylmalate hydroxymutase, EC 5.4.4.-
   2-(6'-Methylthio)hexylmalate <=> 3-(6'-Methylthio)hexylmalate  (cytosol)
   Genes: blau:DQQ01_08100

6. 2-(3'-methylthio)propylmalate hydroxymutase, EC 5.4.4.-
   2-(3'-Methylthio)propylmalate <=> 3-(3'-Methylthio)propylmalate  (cytosol)
   Genes: blau:DQQ01_08100

Subsystem: Glucosinolate biosynthesis